Reactions with no subsystem in an organism or community that the file does not name (part 3 of 3)
Subsystem of HOT1A3_ProkkaAnnotation_nogap_model_SEED_model (wosnat/HOT1A3-model), a genome-scale metabolic model of an organism or community that the file does not name. It holds 411 reactions and 247 genes.

263. rxn03282 (rxn03282_c0), EC 1.1.1.1
   NAD + 5beta-Cholestane-3alpha,7alpha,26-triol <=> NADH + H+ + 3alpha,7alpha-Dihydroxy-5beta-cholestan-26-al  (cytosol_0)
   Genes: ACZ81_RS15785 or ACZ81_RS02770 or ACZ81_RS11285

264. isohexadecanoyl-phosphatidylserine decarboxylase (rxn10237_c0), EC 4.1.1.65
   2 H+ + Diisohexadecanoylphosphatidylserine => CO2 + Diisohexadecanoylphosphatidylethanolamine  (cytosol_0)
   Genes: ACZ81_RS02180

265. rxn11732 (rxn11732_c0), EC 1.1.1.95
   NAD + 2-Hydroxyglutarate <=> NADH + 2-Oxoglutarate + H+  (cytosol_0)
   Genes: ACZ81_RS14595

266. (S)-alpha-hydroxyglutarate dehydrogenase (rxn10432_c0), EC 1.1.1.399, 1.1.1.95
   NAD + (S)-2-Hydroxyglutarate <=> NADH + 2-Oxoglutarate + H+  (cytosol_0)
   Genes: ACZ81_RS14595

267. 3-Phospho-D-erythronate hydro-lyase (rxn02936_c0), EC 4.2.1.11
   3-Phospho-D-erythronate <=> H2O + Phosphoenol-4-deoxy-3-tetrulosonate  (cytosol_0)
   Genes: ACZ81_RS04575

268. NADH:quinone oxidoreductase (rxn07251_c0), EC 1.6.5.2
   NADH + H+ + Chinone <=> NAD + Quinol  (cytosol_0)
   Genes: ACZ81_RS08980 or ACZ81_RS05775 or ACZ81_RS07735 or ACZ81_RS10795

269. dihydroxy-acid dehydratase (2,3-dihydroxy-3-methylpentanoate) (rxn09889_c0), EC 4.2.1.9
   2,3-Dihydroxy-3-methylvalerate <=> H2O + (R)-2-Oxo-3-methylpentanoate  (cytosol_0)
   Genes: ACZ81_RS19600

270. isoleucine dehydrogenase (rxn09896_c0), EC 1.4.1.9
   H2O + NAD + L-Isoleucine <=> NADH + NH3 + H+ + (R)-2-Oxo-3-methylpentanoate  (cytosol_0)
   Genes: ACZ81_RS05505

271. 3-hydroxyacyl-CoA dehydratase (3-hydroxyoctadecanoyl-CoA) (rxn08413_c0), EC 4.2.1.17
   (S)-3-Hydroxyoctadecanoyl-CoA <=> H2O + (2E)-Octadecenoyl-CoA  (cytosol_0)
   Genes: ACZ81_RS08710 or ACZ81_RS14040

272. glycogen synthase (ADPGlc) (rxn08615_c0), EC 2.4.1.21
   ADPglucose + glycogen(n-1) <=> ADP + Glycogen  (cytosol_0)
   Genes: ACZ81_RS01200

273. 1,4-alpha-glucan branching enzyme (rxn09399_c0), EC 2.4.1.18
   Amylose <=> Glycogen  (cytosol_0)
   Genes: ACZ81_RS11715 or ACZ81_RS09865

274. 1,4-alpha-glucan branching enzyme (glycogen -> bglycogen) (rxn08605_c0), EC 2.4.1.18
   Glycogen <=> branching glycogen  (cytosol_0)
   Genes: ACZ81_RS11715 or ACZ81_RS09865

275. glycogen phosphorylase (rxn10363_c0), EC 2.4.1.1
   Phosphate + branching glycogen <=> Glucose-1-phosphate + glycogen(n-1)branch  (cytosol_0)
   Genes: ACZ81_RS07425

276. purine nucleoside phosphate ribosyltransferase (rxn01684_c0), EC 2.4.2.1
   Phosphate + Nebularine <=> Purine + Ribose 1-phosphate  (cytosol_0)
   Genes: ACZ81_RS05325

277. rxn07059 (rxn07059_c0), EC 3.5.3.12, 3.5.3.13, 3.5.3.5
   H2O + H+ + Amidines <=> NH3 + Amide  (cytosol_0)
   Genes: ACZ81_RS18155

278. Ferrocytochrome-c:oxygen oxidoreductase (rxn00058_c0), EC 1.7.2.1, 1.9.3.1
   O2 + 4 H+ + 4 Cytochrome c2+ => 2 H2O + 4 Cytochrome c3+  (cytosol_0)
   Genes: ACZ81_RS10375 or ACZ81_RS19565 or ACZ81_RS19555

279. Ferrocytochrome-c:hydrogen-peroxide oxidoreductase (rxn00014_c0), EC 1.11.1.5
   H2O2 + 2 H+ + 2 Cytochrome c2+ <=> 2 H2O + 2 Cytochrome c3+  (cytosol_0)
   Genes: ACZ81_RS04440

280. alpha-D-Hexose 1-phosphate 1,6-phosphomutase (rxn02379_c0), EC 5.4.2.2
   alpha-D-Hexose 1-phosphate <=> alpha-D-Hexose 6-phosphate  (cytosol_0)
   Genes: ACZ81_RS17260 or ACZ81_RS07420 or ACZ81_RS09755

281. Mercaptoethanol:cyanide sulfurtransferase (rxn03524_c0), EC 2.8.1.2
   HCN + Thioglycol <=> H+ + Ethanol + Thiocyanate  (cytosol_0)
   Genes: ACZ81_RS10460

282. fatty-acid--CoA ligase (anteiso-C17:0) (rxn10408_c0), EC 6.2.1.3
   ATP + CoA + fa12 => PPi + AMP + Anteiso-C17:0 CoA  (cytosol_0)
   Genes: ACZ81_RS11530 or ACZ81_RS12595 or ACZ81_RS03410

283. 3-oxoacyl-[acyl-carrier-protein] synthase (n-C12:1) (rxn07997_c0), EC 2.3.1.41
   Malonyl-acyl-carrierprotein- + cis-dec-3-enoyl-[acyl-carrier protein] => CO2 + ACP + 3-oxo-cis-dodec-5-enoyl-[acyl-carrier protein]  (cytosol_0)
   Genes: ACZ81_RS12335

284. 3-oxoacyl-[acyl-carrier-protein] reductase (n-C12:1) (rxn07987_c0), EC 1.1.1.100
   NADPH + H+ + 3-oxo-cis-dodec-5-enoyl-[acyl-carrier protein] <=> NADP + (R)-3-hydroxy-cis-dodec-5-enoyl-[acyl-carrier protein]  (cytosol_0)
   Genes: ACZ81_RS05950 or ACZ81_RS07930 or ACZ81_RS12200 or ACZ81_RS08565

285. ATP:adenylylsulfate 3'-phosphotransferase (rxn03372_c0), EC 2.7.1.25
   ATP + Adenylylselenate <=> ADP + H+ + 3'-Phosphoadenylylselenate  (cytosol_0)
   Genes: ACZ81_RS06090

286. Phosphatidylserine decarboxylase (n-C12:0) (rxn09197_c0), EC 4.1.1.65
   2 H+ + phosphatidylserine didodecanoyl => CO2 + phosphatidylethanolamine didodecanoyl  (cytosol_0)
   Genes: ACZ81_RS02180

287. Secondary_alcohol:NAD+ oxidoreductase (rxn05872_c0), EC 1.1.1.1
   NAD + Secondary alcohol <=> NADH + H+ + Ketone  (cytosol_0)
   Genes: ACZ81_RS11285 or ACZ81_RS02770 or ACZ81_RS15785

288. FACOAL170(anteiso) (rxn05251_c0), EC 6.2.1.3
   ATP + CoA + fa12 => PPi + AMP + fa12coa  (cytosol_0)
   Genes: ACZ81_RS12595 or ACZ81_RS03410 or ACZ81_RS11530

289. enoyl-[acyl-carrier-protein] reductase (NADH) (n-C16:1) (rxn08394_c0), EC 1.3.1.9
   NADH + H+ + trans-3-cis-9-palmitoleoyl-[acyl-carrier protein] <=> NAD + Hexadecenoyl-ACP  (cytosol_0)
   Genes: ACZ81_RS16715

290. 3-oxoacyl-[acyl-carrier-protein] synthase (n-C18:1) (rxn08002_c0), EC 2.3.1.41
   Malonyl-acyl-carrierprotein- + Hexadecenoyl-ACP => CO2 + ACP + 3-oxo-cis-vacc-11-enoyl-[acyl-carrier protein]  (cytosol_0)
   Genes: ACZ81_RS12335

291. 3-oxoacyl-[acyl-carrier-protein] reductase (n-C18:1) (rxn07993_c0), EC 1.1.1.100
   NADPH + H+ + 3-oxo-cis-vacc-11-enoyl-[acyl-carrier protein] <=> NADP + (R)-3-hydroxy-cis-vacc-11-enoyl-[acyl-carrier protein]  (cytosol_0)
   Genes: ACZ81_RS12200 or ACZ81_RS08565 or ACZ81_RS05950 or ACZ81_RS07930

292. NAD kinase (GTP) (rxn10056_c0), EC 2.7.1.23
   NAD + GTP => NADP + GDP + H+  (cytosol_0)
   Genes: ACZ81_RS06990

293. 5'-ribonucleotide phosphohydrolase (rxn05050_c0), EC 3.1.3.31, 3.1.3.5
   H2O + 5'-Ribonucleotide => Phosphate + H+ + Ribonucleoside  (cytosol_0)
   Genes: ACZ81_RS19360

294. anteisopentadecanoyl-phosphatidylserine decarboxylase (rxn10236_c0), EC 4.1.1.65
   2 H+ + Dianteisopentadecanoylphosphatidylserine => CO2 + Dianteisopentadecanoylphosphatidylethanolamine  (cytosol_0)
   Genes: ACZ81_RS02180

295. Formyl-L-methionyl peptide amidohydrolase (rxn06947_c0), EC 3.5.1.88, EC-3.5.1.88
   H2O + Formyl-L-methionyl peptide <=> Formate + H+ + Methionyl peptide  (cytosol_0)
   Genes: ACZ81_RS00100

296. N-benzylformamide amidohydrolase (rxn05055_c0), EC 3.5.1.91
   H2O + N-Benzylformamide <=> Formate + Benzylamine  (cytosol_0)
   Genes: ACZ81_RS16495

297. (S)-4-Amino-5-oxopentanoate:NADP+ 5-oxidoreductase (rxn02990_c0), EC 1.2.1.41
   NADP + Phosphate + L-Glutamate1-semialdehyde <=> NADPH + L-Glutamyl 1-phosphate  (cytosol_0)
   Genes: ACZ81_RS09465

298. flavodoxin reductase (NADPH) (rxn08519_c0), EC 1.18.1.2
   NADPH + H+ + flavodoxin (oxidized) <=> NADP + flavodoxin (reduced)  (cytosol_0)
   Genes: ACZ81_RS12805

299. polyphosphate kinase (rxn09176_c0), EC 2.7.4.1
   ATP + Phosphate <=> ADP + PPi  (cytosol_0)
   Genes: ACZ81_RS04015

300. dTDP-6-deoxy-L-mannose:NADP+ 4-oxidoreductase (rxn03269_c0), EC 1.1.1.133
   NADP + GDP-L-rhamnose <=> NADPH + H+ + GDP-4-oxo-L-rhamnose  (cytosol_0)
   Genes: ACZ81_RS17045

301. Phosphatidylserine decarboxylase (n-C16:1) (rxn09201_c0), EC 4.1.1.65
   2 H+ + phosphatidylserine dihexadec-9-enoyl => CO2 + phosphatidylethanolamine dihexadec-9enoyl  (cytosol_0)
   Genes: ACZ81_RS02180

302. 6-(2-Amino-2-carboxyethyl)-7,8-dioxo-7,8-dihydroquinoline-2,4- (rxn05086_c0), EC 1.3.3.11
   3 O2 + 6-(2-Amino-2-carboxyethyl)-7,8-dioxo-7,8-dihydroquinoline-2,4- dicarboxylate => 2 H2O + 2 H2O2 + H+ + Pyrroloquinoline-quinone  (cytosol_0)
   Genes: ACZ81_RS15935

303. Dinucleotide nucleotidohydrolase (rxn05763_c0), EC 3.6.1.9
   H2O + Dinucleotide <=> 2 Mononucleotide  (cytosol_0)
   Genes: ACZ81_RS01140

304. isohexadecanoyl-Diacylglycerol kinase (rxn10258_c0), EC 2.7.1.107
   ATP + 1,2-Diisohexadecanoyl-sn-glycerol => ADP + 1,2-diisohexadecanoyl-sn-glycerol 3-phosphate  (cytosol_0)
   Genes: ACZ81_RS03960

305. Lysophospholipase L2 (2-acylglycerophosphoglycerol, n-C14:1) (rxn08847_c0), EC 3.1.1.5
   H2O + 2-Acyl-sn-glycero-3-phosphoglycerol tetradec-7-enoyl => H+ + Glycerophosphoglycerol + tetradecenoate  (cytosol_0)
   Genes: ACZ81_RS02100

306. diacylglycerol kinase (n-C18:0) (rxn08299_c0), EC 2.7.1.107
   ATP + 1,2-Diacyl-sn-glycerol dioctadecanoyl => ADP + 1,2-dioctadecanoyl-sn-glycerol 3-phosphate  (cytosol_0)
   Genes: ACZ81_RS03960

307. alpha galactosidase putative melibiase putative alpha D galactoside galactohydrolase putative (rxn06701_c0), EC 3.2.1.22
   H2O + DGDG <=> Galactose + MGDG  (cytosol_0)
   Genes: ACZ81_RS01000

308. glycosyl hydrolase family 35 protein (rxn06751_c0), EC 3.2.1.23
   H2O + GM1 <=> Galactose + GM2  (cytosol_0)
   Genes: ACZ81_RS01185

309. alpha galactosidase putative melibiase putative alpha D galactoside galactohydrolase putative (rxn02822_c0), EC 3.2.1.22
   H2O + Digalactosylceramide <=> Galactose + Cerebroside  (cytosol_0)
   Genes: ACZ81_RS01000

310. pyrimidine nucleoside ribohydrolase (rxn01563_c0), EC 3.2.2.8
   H2O + N-D-Ribosylpyrimidine <=> H+ + D-Ribose + Pyrimidine  (cytosol_0)
   Genes: ACZ81_RS14570

311. glycosyl hydrolase family 35 protein (rxn01228_c0), EC 3.2.1.23
   H2O + Lactose-6-phosphate => Phosphate + LACT  (cytosol_0)
   Genes: ACZ81_RS01185

312. Lactose galactohydrolase (rxn15582_c0), EC 3.2.1.108, 3.2.1.23
   H2O + LACT => beta D-Galactose + ALPHA-D-GLUCOSE  (cytosol_0)
   Genes: ACZ81_RS01185

313. 3-oxoacyl-[acyl-carrier-protein] reductase (n-C4:0) (rxn07994_c0), EC 1.1.1.100
   NADPH + Acetoacetyl-ACP <=> NADP + (R)-3-Hydroxyacyl-[acyl-carrier protein]  (cytosol_0)
   Genes: ACZ81_RS05950 or ACZ81_RS07930 or ACZ81_RS12200 or ACZ81_RS08565

314. b-ketoacyl synthetase (C17:0) (rxn13673_c0), EC 2.3.1.41
   12 NADPH + 12 H+ + 6 Malonyl-acyl-carrierprotein- + Fatty Acid (n-C5:0 ACP) => 6 H2O + 12 NADP + 6 CO2 + 6 ACP + heptadecanoyl-ACP (n-C17:0ACP)  (cytosol_0)
   Genes: ACZ81_RS12335

315. alpha-amylase (rxn09952_c0), EC 3.2.1.1
   Starch <=> Dextrin  (cytosol_0)
   Genes: ACZ81_RS11280 or ACZ81_RS12660

316. isopentadecanoyl-phosphatidylserine decarboxylase (rxn10235_c0), EC 4.1.1.65
   2 H+ + Diisopentadecanoylphosphatidylserine => CO2 + Diisopentadecanoylphosphatidylethanolamine  (cytosol_0)
   Genes: ACZ81_RS02180

317. ATP:D-fructose 6-phosphotransferase (rxn00547_c0), EC 2.7.1.1, 2.7.1.4
   ATP + D-Fructose => ADP + H+ + D-fructose-6-phosphate  (cytosol_0)
   Genes: ACZ81_RS18205

318. myristoyl CoA hydrolase (rxn08441_c0), EC 3.1.2.2
   H2O + Myristoyl-CoA => CoA + H+ + Myristic acid  (cytosol_0)
   Genes: ACZ81_RS06835

319. Phosphatidylserine decarboxylase (n-C16:0) (rxn09200_c0), EC 4.1.1.65
   2 H+ + phosphatidylserine dihexadecanoyl => CO2 + phosphatidylethanolamine dihexadecanoyl  (cytosol_0)
   Genes: ACZ81_RS02180

320. b-ketoacyl synthetase (Iso-C13:0) (rxn13666_c0), EC 2.3.1.41
   6 NADPH + 6 H+ + 3 Malonyl-acyl-carrierprotein- + Iso-C7:0 ACP => 3 H2O + 6 NADP + 3 CO2 + 3 ACP + Iso-C13:0 ACP  (cytosol_0)
   Genes: ACZ81_RS12335

321. rxn04132 (rxn04132_c0)
   H2O + 5-Hydroxyisourate => CO2 + H+ + (R)-Allantoin  (cytosol_0)
   Genes: unknown gene

322. nitric oxide, NAD(P)H2:oxygen oxidoreductase (rxn03990_c0), EC 1.14.12.17
   NADH + 2 O2 + 2 NO => NAD + H+ + 2 Nitrate  (cytosol_0)
   Genes: ACZ81_RS20290

323. Enoyl CoA hydratase (rxn11152_c0), EC 4.2.1.17
   H2O + H+ + Methacrylyl-CoA <=> 3-Hydroxyisobutyryl-CoA  (cytosol_0)
   Genes: ACZ81_RS14040 or ACZ81_RS08710

324. enoyl-[acyl-carrier-protein] reductase (NADH) (n-C18:1) (rxn08398_c0), EC 1.3.1.9
   NADH + H+ + trans-3-cis-11-vacceoyl-[acyl-carrier protein] <=> NAD + Octadecenoyl-ACP  (cytosol_0)
   Genes: ACZ81_RS16715

325. b-ketoacyl synthetase (Iso-C17:0) (rxn13672_c0), EC 2.3.1.41
   10 NADPH + 10 H+ + 5 Malonyl-acyl-carrierprotein- + Iso-C7:0 ACP => 5 H2O + 10 NADP + 5 CO2 + 5 ACP + Iso-C17:0 ACP  (cytosol_0)
   Genes: ACZ81_RS12335

326. methylenetetrahydrofolate reductase 1 MTHFR1 (rxn00909_c0), EC 1.5.1.20, 1.7.99.5
   5-10-Methylenetetrahydrofolate + FADH2 <=> FAD + H+ + 5-Methyltetrahydrofolate  (cytosol_0)
   Genes: ACZ81_RS17710

327. Protein-glutamine:amine gamma-glutamyltransferase (rxn06546_c0), EC 2.3.2.13
   H+ + Alkylamine + Protein glutamine <=> NH3 + Protein N5-alkylglutamine  (cytosol_0)
   Genes: ACZ81_RS07400

328. 5'-nucleotidase (dIMP) (rxn09010_c0), EC 3.1.3.5
   H2O + dIMP => Phosphate + Deoxyinosine  (cytosol_0)
   Genes: ACZ81_RS19360

329. Se-Adenosylselenohomocysteine hydrolase (rxn03378_c0), EC 3.3.1.1
   H2O + Se-Adenosylselenohomocysteine <=> Adenosine + Selenohomocysteine  (cytosol_0)
   Genes: ACZ81_RS15875

330. dTDPglucose 4-epimerase (rxn02138_c0), EC 5.1.3.2
   dTDPglucose <=> dTDP-galactose  (cytosol_0)
   Genes: ACZ81_RS04670

331. adenine phosphoribosyltransferase (rxn12778_c0), EC 2.4.2.7
   PPi + H+ + AICAR <=> PRPP + C04051  (cytosol_0)
   Genes: ACZ81_RS12820

332. Lysophospholipase L2 (2-acylglycerophosphoethanolamine, n-C14:1) (rxn08840_c0), EC 3.1.1.5
   H2O + 2-Acyl-sn-glycero-3-phosphoethanolamine tetradec-7-enoyl => H+ + Glycerophosphoethanolamine + tetradecenoate  (cytosol_0)
   Genes: ACZ81_RS02100

333. ATP:[isocitrate dehydrogenase (NADP+)] phosphotransferase (rxn06680_c0), EC 2.7.11.5
   ATP + [Isocitrate dehydrogenase (NADP+)] => ADP + [Isocitrate dehydrogenase (NADP+)] phosphate  (cytosol_0)
   Genes: ACZ81_RS15125

334. DNA-6-O-methylguanine:protein-L-cysteine S-methyltransferase (rxn06647_c0), EC 2.1.1.63
   Protein L-cysteine + DNA containing 6-O-methylguanine <=> Protein S-methyl-L-cysteine + DNA containing guanine  (cytosol_0)
   Genes: ACZ81_RS18875

335. acetyl CoA C acyltransferase putative 3 ketoacyl CoA thiolase putative (rxn03288_c0), EC 2.3.1.16
   Propionyl-CoA + Chenodeoxyglycocholoyl-CoA => CoA + 3alpha,7alpha-Dihydroxy-5beta-24-oxocholestanoyl-CoA  (cytosol_0)
   Genes: ACZ81_RS08655 or ACZ81_RS06155 or ACZ81_RS02645

336. isotetradecanoyl-phosphatidylserine decarboxylase (rxn10234_c0), EC 4.1.1.65
   2 H+ + Diisotetradecanoylphosphatidylserine => CO2 + Diisotetradecanoylphosphatidylethanolamine  (cytosol_0)
   Genes: ACZ81_RS02180

337. FACOAL140(ISO) (rxn05247_c0), EC 6.2.1.3
   ATP + CoA + fa1 => PPi + AMP + fa1coa  (cytosol_0)
   Genes: ACZ81_RS12595 or ACZ81_RS03410 or ACZ81_RS11530

338. rxn11599 (rxn11599_c0), EC 3.5.2.6
   H+ + Benzylpenicilloic acid <=> H2O + Penicillin G  (cytosol_0)
   Genes: ACZ81_RS18885

339. Penicillin amidohydrolase (rxn02871_c0), EC 3.5.1.11
   H2O + Penicillin G <=> PACT + 6-Aminopenicillanate  (cytosol_0)
   Genes: ACZ81_RS08135

340. nitric oxide, NADPH2:oxygen oxidoreductase (rxn03991_c0), EC 1.14.12.17
   NADPH + 2 O2 + 2 NO => NADP + H+ + 2 Nitrate  (cytosol_0)
   Genes: ACZ81_RS20290

341. enoyl-[acyl-carrier-protein] reductase (NADH) (n-C14:1) (rxn08390_c0), EC 1.3.1.9
   NADH + H+ + trans-3-cis-7-myristoleoyl-[acyl-carrier protein] <=> NAD + Tetradecenoyl-ACP  (cytosol_0)
   Genes: ACZ81_RS16715

342. 3-oxoacyl-[acyl-carrier-protein] synthase (n-C16:1) (rxn08000_c0), EC 2.3.1.41
   Malonyl-acyl-carrierprotein- + Tetradecenoyl-ACP => CO2 + ACP + 3-oxo-cis-palm-9-eoyl-[acyl-carrier protein]  (cytosol_0)
   Genes: ACZ81_RS12335

343. 3-oxoacyl-[acyl-carrier-protein] reductase (n-C16:1) (rxn07991_c0), EC 1.1.1.100
   NADPH + H+ + 3-oxo-cis-palm-9-eoyl-[acyl-carrier protein] <=> NADP + (R)-3-hydroxy-cis-palm-9-eoyl-[acyl-carrier protein]  (cytosol_0)
   Genes: ACZ81_RS05950 or ACZ81_RS07930 or ACZ81_RS12200 or ACZ81_RS08565

344. b-ketoacyl synthetase (Iso-C16:0) (rxn13671_c0), EC 2.3.1.41
   10 NADPH + 10 H+ + 5 Malonyl-acyl-carrierprotein- + Iso-C6:0 ACP => 5 H2O + 10 NADP + 5 CO2 + 5 ACP + Iso-C16:0 ACP  (cytosol_0)
   Genes: ACZ81_RS12335

345. Glycerone phosphate phosphohydrolase (alkaline optimum) (rxn00743_c0), EC 3.1.3.1, 3.1.3.2
   H2O + Glycerone-phosphate => Phosphate + Glycerone  (cytosol_0)
   Genes: ACZ81_RS17380 or ACZ81_RS13675

346. long-chain-aldehyde:NAD+ oxidoreductase (rxn06082_c0), EC 1.2.1.48
   H2O + NAD + Long-chain aldehyde <=> NADH + 2 H+ + Long-chain carboxylate  (cytosol_0)
   Genes: ACZ81_RS15990

347. FACOAL170(ISO) (rxn05252_c0), EC 6.2.1.3
   ATP + CoA + fa11 => PPi + AMP + fa11coa  (cytosol_0)
   Genes: ACZ81_RS11530 or ACZ81_RS12595 or ACZ81_RS03410

348. enoyl-[acyl-carrier-protein] reductase (NADH) (n-C12:1) (rxn08386_c0), EC 1.3.1.9
   NADH + H+ + trans-3-cis-5-dodecenoyl-[acyl-carrier protein] <=> NAD + cis-dodec-5-enoyl-[acyl-carrier protein]  (cytosol_0)
   Genes: ACZ81_RS16715

349. 3-oxoacyl-[acyl-carrier-protein] synthase (n-C14:1) (rxn07998_c0), EC 2.3.1.41
   Malonyl-acyl-carrierprotein- + cis-dodec-5-enoyl-[acyl-carrier protein] => CO2 + ACP + 3-oxo-cis-myristol-7-eoyl-[acyl-carrier protein]  (cytosol_0)
   Genes: ACZ81_RS12335

350. 3-oxoacyl-[acyl-carrier-protein] reductase (n-C14:1) (rxn07989_c0), EC 1.1.1.100
   NADPH + H+ + 3-oxo-cis-myristol-7-eoyl-[acyl-carrier protein] <=> NADP + (R)-3-hydroxy-cis-myristol-7-eoyl-[acyl-carrier protein]  (cytosol_0)
   Genes: ACZ81_RS12200 or ACZ81_RS08565 or ACZ81_RS07930 or ACZ81_RS05950

351. fatty-acid--CoA ligase (Iso-C14:0) (rxn10404_c0), EC 6.2.1.3
   ATP + CoA + fa1 => PPi + AMP + Iso-C14:0 CoA  (cytosol_0)
   Genes: ACZ81_RS11530 or ACZ81_RS12595 or ACZ81_RS03410

352. anteisoheptadecanoyl-phosphatidylserine decarboxylase (rxn10233_c0), EC 4.1.1.65
   2 H+ + Dianteisoheptadecanoylphosphatidylserine => CO2 + Dianteisoheptadecanoylphosphatidylethanolamine  (cytosol_0)
   Genes: ACZ81_RS02180

353. Lysophospholipase L1 (2-acylglycerophosphoethanolamine, n-C18:0) (periplasm) (rxn08808_c0), EC 3.1.1.5
   H2O + H+ + L-2-Lysophosphatidylethanolamine => Glycerophosphoethanolamine + ocdca  (cytosol_0)
   Genes: ACZ81_RS02100

354. N -Carbamoyl-D-amino acid amidohydrolase (rxn06123_c0), EC 3.5.1.77
   H2O + H+ + N-Carbamoyl-D-amino acid => CO2 + NH3 + D-Amino acid  (cytosol_0)
   Genes: ACZ81_RS18160

355. N-carbamoyl-L-amino acid amidohydrolase (rxn06968_c0), EC 3.5.1.87
   H2O + H+ + N-Carbamoyl-L-amino acid => CO2 + NH3 + L-Amino acid  (cytosol_0)
   Genes: ACZ81_RS07880

356. TMDSf (rxn11007_c0), EC 2.1.1.45
   5-10-Methylenetetrahydrofolate + dUMP + FMNH2 <=> FMN + H+ + Tetrahydrofolate + dTMP  (cytosol_0)
   Genes: ACZ81_RS02825

357. 3-ketoacyl-CoA thiolase (rxn08767_c0), EC 2.3.1.16
   CoA + 3-Oxostearoyl-CoA <=> Acetyl-CoA + H+ + Palmitoyl-CoA  (cytosol_0)
   Genes: ACZ81_RS06155 or ACZ81_RS02645 or ACZ81_RS08655

358. Acetyl-CoA:maltose O-acetyltransferase (rxn01133_c0), EC 2.3.1.79
   Acetyl-CoA + Maltose => CoA + Acetyl-maltose  (cytosol_0)
   Genes: ACZ81_RS06950

359. FACOAL150(ISO) (rxn05249_c0), EC 6.2.1.3
   ATP + CoA + fa3 => PPi + AMP + fa3coa  (cytosol_0)
   Genes: ACZ81_RS11530 or ACZ81_RS12595 or ACZ81_RS03410

360. Secondary alcohol NADP plus oxidoreductase (rxn06412_c0), EC 1.1.1.184
   NADP + R-CHOH-R' <=> NADPH + H+ + R-CO-R'  (cytosol_0)
   Genes: ACZ81_RS18510

361. Phosphatidylserine decarboxylase (n-C14:1) (rxn09199_c0), EC 4.1.1.65
   2 H+ + phosphatidylserine ditetradec-7-enoyl => CO2 + phosphatidylethanolamine ditetradec-7-enoyl  (cytosol_0)
   Genes: ACZ81_RS02180

362. 3-isopropylmalate dehydratase (rxn12193_c0), EC 4.2.1.33
   2-Isopropylmalate <=> 3-Isopropylmalate  (cytosol_0)
   Genes: ACZ81_RS04555 or ACZ81_RS04550

363. 3-isopropylmalate dehydrogenase (rxn11245_c0), EC 1.1.1.85
   NAD + 3-Isopropylmalate => NADH + CO2 + 4MOP  (cytosol_0)
   Genes: ACZ81_RS04560

364. L-Histidinol:NAD+ oxidoreductase (rxn00859_c0), EC 1.1.1.23
   H2O + 2 NAD + L-Histidinol <=> 2 NADH + 3 H+ + L-Histidine  (cytosol_0)
   Genes: ACZ81_RS12710

365. b-ketoacyl synthetase (C15:0) (rxn13669_c0), EC 2.3.1.41
   10 NADPH + 10 H+ + 5 Malonyl-acyl-carrierprotein- + Fatty Acid (n-C5:0 ACP) => 5 H2O + 10 NADP + 5 CO2 + 5 ACP + pentadecanoyl-ACP (n-C15:0ACP)  (cytosol_0)
   Genes: ACZ81_RS12335

366. Lysophospholipase L2 (2-acylglycerophosphotidate, n-C14:1) (rxn08819_c0), EC 3.1.1.5
   H2O + 2-tetradec-7-enoyl-sn-glycerol 3-phosphate => 2 H+ + Glycerol-3-phosphate + tetradecenoate  (cytosol_0)
   Genes: ACZ81_RS02100

367. tRNA-guanine:queuine tRNA-ribosyltransferase (rxn06485_c0), EC 2.4.2.29
   Base Q + tRNA guanine <=> H+ + Guanine + tRNA queuine  (cytosol_0)
   Genes: ACZ81_RS13595

368. diacylglycerol kinase (n-C12:0) (rxn08294_c0), EC 2.7.1.107
   ATP + 1,2-Diacyl-sn-glycerol didodecanoyl => ADP + 1,2-didodecanoyl-sn-glycerol 3-phosphate  (cytosol_0)
   Genes: ACZ81_RS03960

369. Aminoacyl-tRNA aminoacylhydrolase (rxn06624_c0), EC 3.1.1.29
   H2O + N-Substituted aminoacyl-tRNA <=> H+ + tRNA + N-Substituted amino acid  (cytosol_0)
   Genes: ACZ81_RS18745 or ACZ81_RS07285

370. Hydorogen-peroxide:hydrogen-peroxide oxidoreductase (rxn01932_c0), EC 1.11.1.6
   3 O2 + 2 3-Hydroxyanthranilate => 3 H2O2 + Cinnavalininate  (cytosol_0)
   Genes: ACZ81_RS16920 or ACZ81_RS02015 or ACZ81_RS11995

371. rxn04866 (rxn04866_c0), EC 1.1.1.271
   NADPH + H+ + GDP-4-keto-6-L-deoxygalactose <=> NADP + GDP-L-fucose  (cytosol_0)
   Genes: ACZ81_RS17085

372. Cyanate aminohydrolase (rxn08277_c0), EC 4.2.1.104
   3 H+ + H2CO3 + Cyanate => 2 CO2 + NH3  (cytosol_0)
   Genes: ACZ81_RS07385

373. Undecaprenyl-diphospho-N-acetylmuramoyl-(N-acetylglucosamine)- (rxn03409_c0), EC 6.3.1.2
   ATP + NH3 + Undecaprenyl-diphospho-N-acetylmuramoyl--N-acetylglucosamine-L-ala-D-glu-meso-2-6-diaminopimeloyl-D-ala-D-ala => ADP + Phosphate + H+ + Undecaprenyl-diphospho-N-acetylmuramoyl-(N-acetylglucosamine)-L-alanyl-D-glutaminyl-meso-2,6-diaminopimeloyl-D-alanyl-D-alanine  (cytosol_0)
   Genes: ACZ81_RS15550

374. Phosphatidylserine decarboxylase (n-C18:1) (rxn09203_c0), EC 4.1.1.65
   2 H+ + phosphatidylserine dioctadec-11-enoyl => CO2 + phosphatidylethanolamine dioctadec-11-enoyl  (cytosol_0)
   Genes: ACZ81_RS02180

375. quinone reductase (rxn05747_c0), EC 1.6.5.2, 1.6.5.3
   NADH + H+ + Menaquinone 7 <=> NAD + mql7  (cytosol_0)
   Genes: ACZ81_RS08980 or ACZ81_RS07735 or ACZ81_RS05775 or ACZ81_RS10795

376. Phosphatidylserine decarboxylase (Ecoli) (rxn10110_c0), EC 4.1.1.65
   H+ + phosphatidylserine (Ecoli) => CO2 + Phosphatidylethanolamine (Ecoli)  (cytosol_0)
   Genes: ACZ81_RS02180

377. fatty-acid--CoA ligase (anteiso-C15:0) (rxn10405_c0), EC 6.2.1.3
   ATP + CoA + fa4 => PPi + AMP + Anteiso-C15:0 CoA  (cytosol_0)
   Genes: ACZ81_RS03410 or ACZ81_RS12595 or ACZ81_RS11530

378. rxn04133 (rxn04133_c0)
   H2O + 5-Hydroxyisourate => CO2 + H+ + Allantoin  (cytosol_0)
   Genes: unknown gene

379. 2-Aminobut-2-enoate aminohydrolase (spontaneous) (rxn14167_c0), EC 4.4.1.1, 4.4.1.11, 4.4.1.2
   H2O + 2-Aminobut-2-enoate <=> NH3 + 2-Oxobutyrate  (cytosol_0)
   Genes: ACZ81_RS11050

380. Shikimate:NADP+ 5-oxidoreductase (rxn01741_c0), EC 1.1.1.25
   NADP + Shikimate <=> NADPH + H+ + 5-Dehydroshikimate  (cytosol_0)
   Genes: ACZ81_RS00145

381. isoheptadecanoyl-phosphatidylserine decarboxylase (rxn10232_c0), EC 4.1.1.65
   2 H+ + Diisoheptadecanoylphosphatidylserine => CO2 + Diisoheptadecanoylphosphatidylethanolamine  (cytosol_0)
   Genes: ACZ81_RS02180

382. UTP:Sedoheptulose 7-phosphate 1-phosphotransferase (rxn01347_c0), EC 2.7.1.11
   UTP + Sedoheptulose7-phosphate => UDP + H+ + Sedoheptulose 1,7-bisphosphate  (cytosol_0)
   Genes: ACZ81_RS10020

383. Lysyl-tRNA synthetase (rxn08857_c0), EC 6.1.1.6
   ATP + L-Lysine + tRNA(Lys) => PPi + AMP + H+ + L-Lysine-tRNA (Lys)  (cytosol_0)
   Genes: ACZ81_RS05810

384. CTP:N-acylneuraminate cytidylyltransferase (rxn01892_c0), EC 2.7.7.43
   CTP + N-Acylneuraminate => PPi + H+ + CMP-N-acylneuraminate  (cytosol_0)
   Genes: ACZ81_RS05095

385. enoyl-[acyl-carrier-protein] reductase (NADH) (n-C18:0) (rxn08396_c0), EC 1.3.1.9
   NADH + H+ + trans-octadec-2-enoyl-[acyl-carrier protein] <=> NAD + Octadecanoyl-ACP  (cytosol_0)
   Genes: ACZ81_RS16715

386. ATP:N-acyl-D-mannosamine 6-phosphotransferase (rxn06206_c0), EC 2.7.1.60
   ATP + N-Acyl-D-mannosamine => ADP + N-Acyl-D-mannosamine 6-phosphate  (cytosol_0)
   Genes: ACZ81_RS18210

387. ditrans,dicis-pentaprenyl-diphosphate:isopentenyl-diphosphatepentaprenylcistransferase (rxn14333_c0), EC 2.5.1.-, 2.5.1.31
   Isopentenyldiphosphate + ditrans,dicis-Pentaprenyl diphosphate => PPi + H+ + ditrans,tricis-Hexaprenyl diphosphate  (cytosol_0)
   Genes: ACZ81_RS04850

388. ditrans,tricis-hexaprenyl-diphosphate:isopentenyl-diphosphatehexaprenylcistransferase (rxn14334_c0), EC 2.5.1.-, 2.5.1.31
   Isopentenyldiphosphate + ditrans,tricis-Hexaprenyl diphosphate => PPi + H+ + ditrans,tetracis-Heptaprenyl diphosphate  (cytosol_0)
   Genes: ACZ81_RS04850

389. ditrans,tetracis-heptaprenyl-diphosphate:isopentenyl-diphosphateheptaprenylcistransferase (rxn14040_c0), EC 2.5.1.-, 2.5.1.31
   Isopentenyldiphosphate + ditrans,tetracis-Heptaprenyl diphosphate => PPi + H+ + ditrans,pentacis-Octaprenyl diphosphate  (cytosol_0)
   Genes: ACZ81_RS04850

390. ditrans,pentacis-octaprenyl-diphosphate:isopentenyl-diphosphateoctaprenylcistransferase (rxn14011_c0), EC 2.5.1.-, 2.5.1.31
   Isopentenyldiphosphate + ditrans,pentacis-Octaprenyl diphosphate => PPi + H+ + ditrans,hexacis-Nonaprenyl diphosphate  (cytosol_0)
   Genes: ACZ81_RS04850

391. b-ketoacyl synthetase (Iso-C14:0) (rxn13667_c0), EC 2.3.1.41
   8 NADPH + 8 H+ + 4 Malonyl-acyl-carrierprotein- + Iso-C6:0 ACP => 4 H2O + 8 NADP + 4 CO2 + 4 ACP + Iso-C14:0 ACP  (cytosol_0)
   Genes: ACZ81_RS12335

392. b-ketoacyl synthetase (Iso-C15:0) (rxn13668_c0), EC 2.3.1.41
   8 NADPH + 8 H+ + 4 Malonyl-acyl-carrierprotein- + Iso-C7:0 ACP => 4 H2O + 8 NADP + 4 CO2 + 4 ACP + iso-C15:0 ACP  (cytosol_0)
   Genes: ACZ81_RS12335

393. Complex I dehydrogenase (rxn09523_c0), EC 1.6.5.2, 1.6.5.3, 1.6.5.9
   NADH + H+ + Ubiquinone-6 <=> NAD + Ubiquinol-6  (cytosol_0)
   Genes: ACZ81_RS07735 or ACZ81_RS10795 or ACZ81_RS05775 or ACZ81_RS08980

394. CTP:Sedoheptulose 7-phosphate 1-phosphotransferase (rxn01346_c0), EC 2.7.1.11
   CTP + Sedoheptulose7-phosphate => H+ + CDP + Sedoheptulose 1,7-bisphosphate  (cytosol_0)
   Genes: ACZ81_RS10020

395. polyphosphate kinase (rxn00104_c0), EC 2.7.4.1
   ATP + PPi + H+ <=> ADP + Triphosphate  (cytosol_0)
   Genes: ACZ81_RS04015

396. Triphosphate phosphohydrolase (rxn00106_c0), EC 3.6.1.1, 3.6.1.25
   H2O + Triphosphate => Phosphate + PPi + 2 H+  (cytosol_0)
   Genes: ACZ81_RS00895

397. rxn42230_c0, EC 2.5.1.17
   2 ATP + Reduced-Flavoproteins + 2 Cbi(II) <=> 3 H+ + 2 Triphosphate + 2 Adenosyl cobinamide + Oxidized-Flavoproteins  (cytosol_0)
   Genes: ACZ81_RS08145

398. S-(2-Hydroxyacyl)glutathione hydrolase (rxn06584_c0), EC 3.1.2.6
   H2O + S-(2-Hydroxyacyl)glutathione <=> GSH + 2-Hydroxy carboxylate  (cytosol_0)
   Genes: ACZ81_RS10320 or ACZ81_RS16650 or ACZ81_RS04355 or ACZ81_RS16185 or ACZ81_RS12140 or ACZ81_RS16505

399. glutathione:NAD+ oxidoreductase (rxn00070_c0), EC 1.8.1.7
   NAD + 2 GSH <=> NADH + H+ + Oxidized glutathione  (cytosol_0)
   Genes: ACZ81_RS17550

400. diacylglycerol kinase (n-C14:0) (rxn08295_c0), EC 2.7.1.107
   ATP + 1,2-Diacyl-sn-glycerol ditetradecanoyl => ADP + 1,2-ditetradecanoyl-sn-glycerol 3-phosphate  (cytosol_0)
   Genes: ACZ81_RS03960

401. fatty-acid--CoA ligase (anteiso-C17:1) (rxn10020_c0), EC 6.2.1.3
   ATP + CoA + Fatty acid (Anteiso-C17:1) => PPi + AMP + H+ + Anteiso-C17:1 CoA  (cytosol_0)
   Genes: ACZ81_RS11530 or ACZ81_RS03410 or ACZ81_RS12595

402. 4-(phosphonooxy)threonine:NAD oxidoreductase (rxn11663_c0), EC 1.1.1.262
   NAD + 4-(Phosphonooxy)-threonine => NADH + CO2 + 3-Amino-2-oxopropyl phosphate  (cytosol_0)
   Genes: ACZ81_RS03495

403. diacylglycerol kinase (n-C16:1) (rxn08298_c0), EC 2.7.1.107
   ATP + 1,2-Diacyl-sn-glycerol dihexadec-9-enoyl => ADP + 1,2-dihexadec-9-enoyl-sn-glycerol 3-phosphate  (cytosol_0)
   Genes: ACZ81_RS03960

404. oxalate aminohydrolase (rxn25636_c0), EC 3.5.1.-, 3.5.1.126
   H2O + Oxamate => NH3 + Oxalate  (cytosol_0)
   Genes: ACZ81_RS07895

405. 4 amino 4 deoxy alpha L arabinopyranosyl ditrans octacis undecaprenyl phosphate lipid IVA 4 amino 4 deoxy beta L arabinopyranosyltransferase (rxn16615_c0), EC 2.4.2.43
   Lipid IV(A) + Undecaprenyl phosphate alpha-L-Ara4N <=> (2Z,6Z,10Z,14Z,18Z,22Z,26Z,30Z,34E,38E)-3,7,11,15,19,23,27,31,35,39,43-undecamethyltetratetraconta-2,6,10,14,18,22,26,30,34,38,42-undecaen-1-yl phosphate + Lipid IIA  (cytosol_0)
   Genes: ACZ81_RS03610

406. 4-amino-4-deoxy-alpha-L-arabinopyranosyl ditrans,octacis-undecaprenyl phosphate:KDO2-lipid A 4-amino-4-deoxy-alpha-L-arabinopyranosyltransferase (rxn16623_c0), EC 2.4.2.43
   kdo2-lipid a + Undecaprenyl phosphate alpha-L-Ara4N <=> (2Z,6Z,10Z,14Z,18Z,22Z,26Z,30Z,34E,38E)-3,7,11,15,19,23,27,31,35,39,43-undecamethyltetratetraconta-2,6,10,14,18,22,26,30,34,38,42-undecaen-1-yl phosphate + alpha-Kdo-(2->4)-alpha-Kdo-(2->6)-[4-P-L-Ara4N]-lipid A  (cytosol_0)
   Genes: ACZ81_RS03610

407. rxn45276_c0, EC 1.1.1.103
   NAD + L-Threonine <=> NADH + CO2 + Aminoacetone  (cytosol_0)
   Genes: ACZ81_RS00315 or ACZ81_RS08370 or ACZ81_RS14375

408. ornithine carbamoyltransferase (rxn30043_c0), EC 2.1.3.3
   Carbamoylphosphate + 2,5-Diaminopentanoate <=> Phosphate + H+ + Citrulline  (cytosol_0)
   Genes: ACZ81_RS02050

409. D-glucose-6-phosphate:NADP+ 1-oxidoreductase (rxn15072_c0), EC 1.1.1.49
   NADP + 6-O-phosphonato-alpha-D-glucopyranose <=> NADPH + H+ + 6-phospho-D-glucono-1-5-lactone  (cytosol_0)
   Genes: ACZ81_RS11755

410. cyclic bis(3->5')diguanylate 3-guanylylhydrolase (rxn14146_c0), EC 3.1.4.52
   H2O + cdiGMP <=> H+ + 5'-Phosphoguanylyl(3'->5')guanosine  (cytosol_0)
   Genes: ACZ81_RS17840 or ACZ81_RS17750 or ACZ81_RS08410 or ACZ81_RS17755

411. enterobactin Fe(III) binding (spontaneous) (rxn08502_e0)
   Enterobactin + fe3 => Fe-enterochlin  (extracellular_0)
   Genes: unknown gene